AGORA2 Escherichia coli O157 H7 str TW14588: Nitrogen metabolism
Organism: Escherichia coli O157 H7 str TW14588
6 reactions and 3 genes.

- Cyanate + H2O → Carbamate in the cytosol. carbamate hydro-lyase (EC 4.2.1.104), encoded by ESCCO14588_RS22275.
- Carbamate + 2 H+ ⇌ CO2 + Ammonium in the cytosol. carbamate hydro-lyase (EC 4.2.1.104), encoded by ESCCO14588_RS22275.
- Cyanate + H+ + Bicarbonate ⇌ Carbamate + CO2 in the cytosol. Cyanate C-N-lyase, encoded by ESCCO14588_RS22275.
- NADH + 2 Nitric oxide + 2 O2 → H+ + NAD+ + 2 Nitrate in the cytosol. nitric oxide dioxygenase (EC 1.14.12.17), encoded by 502346.5.3860_88.peg.
- NADPH + 2 Nitric oxide + 2 O2 → H+ + NADP+ + 2 Nitrate in the cytosol. nitric oxide dioxygenase (EC 1.14.12.17), encoded by 502346.5.3860_88.peg.
- H2O + 2 H+ + (-)-Ureidoglycolate → CO2 + glyoxylate + 2 Ammonium in the cytosol. Ureidoglycolate hydrolase (EC 3.5.3.19), encoded by ESCCO14588_RS23390.